Pathway: Biosynthesis of amino acids - Arachis duranensis
KEGG pathway adu01230
Organism: Arachis duranensis (Eukaryotes > Plants > Eudicots > Pea family)
The steps and any description are KEGG's general ones. This genome's genes are matched to them by orthology.
Only part of this genome's gene assignments is listed here.
Class: Pathway map

Valine/isoleucine biosynthesis, pyruvate => valine / 2-oxobutanoate => isoleucine (module M00019, complete in this genome)
Step 1: Pyruvate => (S)-2-Acetolactate. (S)-2-Acetolactate + CO2 <=> 2 Pyruvate (R00226, EC 2.2.1.6). Catalysed by acetolactate synthase I/II/III large subunit: 107463554, 107468663; acetolactate synthase I/III small subunit: 107481871.
Step 2: (S)-2-Acetolactate <=> 3-Hydroxy-3-methyl-2-oxobutanoic acid (R05071, EC 1.1.1.86). Catalysed by ketol-acid reductoisomerase: 107462418, 107478046.
Step 3: 3-Hydroxy-3-methyl-2-oxobutanoic acid => (R)-2,3-Dihydroxy-3-methylbutanoate. (R)-2,3-Dihydroxy-3-methylbutanoate + NADP+ <=> 3-Hydroxy-3-methyl-2-oxobutanoic acid + NADPH + H+ (R04440, EC 1.1.1.86). Catalysed by ketol-acid reductoisomerase: 107462418, 107478046.
- Alternative to steps 2-3: (S)-2-Acetolactate => (R)-2,3-Dihydroxy-3-methylbutanoate. (R)-2,3-Dihydroxy-3-methylbutanoate + NADP+ <=> (S)-2-Acetolactate + NADPH + H+ (R04439, EC 1.1.1.86). Catalysed by ketol-acid reductoisomerase: 107462418, 107478046.
Step 4: (R)-2,3-Dihydroxy-3-methylbutanoate => 3-Methyl-2-oxobutanoic acid. (R)-2,3-Dihydroxy-3-methylbutanoate <=> 3-Methyl-2-oxobutanoic acid + H2O (R04441, EC 4.2.1.9). Catalysed by dihydroxy-acid dehydratase: 107482646.
Step 5: 3-Methyl-2-oxobutanoic acid <=> L-Valine. L-Valine + 2-Oxoglutarate <=> 3-Methyl-2-oxobutanoic acid + L-Glutamate (R01214, EC 2.6.1.42). Catalysed by branched-chain amino acid aminotransferase: 107461220, 107480547, 107480548, 107480597, 107487611.
Step 6: New starting compound: 2-Oxobutanoate => (S)-2-Aceto-2-hydroxybutanoate. Pyruvate + 2-Oxobutanoate <=> (S)-2-Aceto-2-hydroxybutanoate + CO2 (R08648, EC 2.2.1.6). Catalysed by acetolactate synthase I/II/III large subunit: 107463554, 107468663; acetolactate synthase I/III small subunit: 107481871.
Step 7: (S)-2-Aceto-2-hydroxybutanoate <=> (R)-3-Hydroxy-3-methyl-2-oxopentanoate (R05069, EC 1.1.1.86). Catalysed by ketol-acid reductoisomerase: 107462418, 107478046.
Step 8: (R)-3-Hydroxy-3-methyl-2-oxopentanoate => (R)-2,3-Dihydroxy-3-methylpentanoate. (R)-2,3-Dihydroxy-3-methylpentanoate + NADP+ <=> (R)-3-Hydroxy-3-methyl-2-oxopentanoate + NADPH + H+ (R05068, EC 1.1.1.86). Catalysed by ketol-acid reductoisomerase: 107462418, 107478046.
Step 9: (R)-2,3-Dihydroxy-3-methylpentanoate => (S)-3-Methyl-2-oxopentanoic acid. (R)-2,3-Dihydroxy-3-methylpentanoate <=> (S)-3-Methyl-2-oxopentanoic acid + H2O (R05070, EC 4.2.1.9). Catalysed by dihydroxy-acid dehydratase: 107482646.
Step 10: (S)-3-Methyl-2-oxopentanoic acid <=> L-Isoleucine. L-Isoleucine + 2-Oxoglutarate <=> (S)-3-Methyl-2-oxopentanoic acid + L-Glutamate (R02199, EC 2.6.1.42). Catalysed by branched-chain amino acid aminotransferase: 107461220, 107480547, 107480548, 107480597, 107487611.

Lysine biosynthesis, DAP aminotransferase pathway, aspartate => lysine (module M00527, complete in this genome)
Step 1: L-Aspartate => 4-Phospho-L-aspartate. ATP + L-Aspartate <=> ADP + 4-Phospho-L-aspartate (R00480, EC 2.7.2.4). Catalysed by aspartate kinase: 107494643; bifunctional aspartokinase / homoserine dehydrogenase 1: 107482303.
Step 2: 4-Phospho-L-aspartate => L-Aspartate 4-semialdehyde. L-Aspartate 4-semialdehyde + Orthophosphate + NADP+ <=> 4-Phospho-L-aspartate + NADPH + H+ (R02291, EC 1.2.1.11). Catalysed by aspartate-semialdehyde dehydrogenase: 107481439.
Step 3: L-Aspartate 4-semialdehyde => (2S,4S)-4-Hydroxy-2,3,4,5-tetrahydrodipicolinate. L-Aspartate 4-semialdehyde + Pyruvate <=> (2S,4S)-4-Hydroxy-2,3,4,5-tetrahydrodipicolinate + H2O (R10147, EC 4.3.3.7). Catalysed by 4-hydroxy-tetrahydrodipicolinate synthase: 107475566, 107485510.
Step 4: (2S,4S)-4-Hydroxy-2,3,4,5-tetrahydrodipicolinate => 2,3,4,5-Tetrahydrodipicolinate. 2,3,4,5-Tetrahydrodipicolinate + NAD+ + H2O <=> (2S,4S)-4-Hydroxy-2,3,4,5-tetrahydrodipicolinate + NADH + H+ (R04198, EC 1.17.1.8). Catalysed by 4-hydroxy-tetrahydrodipicolinate reductase: 107472975. Alternatively: 2,3,4,5-Tetrahydrodipicolinate + NADP+ + H2O <=> (2S,4S)-4-Hydroxy-2,3,4,5-tetrahydrodipicolinate + NADPH + H+ (R04199, EC 1.17.1.8). Catalysed by 4-hydroxy-tetrahydrodipicolinate reductase: 107472975.
Step 5: 2,3,4,5-Tetrahydrodipicolinate => LL-2,6-Diaminoheptanedioate. LL-2,6-Diaminoheptanedioate + 2-Oxoglutarate <=> 2,3,4,5-Tetrahydrodipicolinate + L-Glutamate + H2O (R07613, EC 2.6.1.83). Catalysed by LL-diaminopimelate aminotransferase: 107468511, 107480544.
Step 6: LL-2,6-Diaminoheptanedioate <=> meso-2,6-Diaminoheptanedioate (R02735, EC 5.1.1.7). Catalysed by diaminopimelate epimerase: 107493300.
Step 7: meso-2,6-Diaminoheptanedioate => L-Lysine. meso-2,6-Diaminoheptanedioate <=> L-Lysine + CO2 (R00451, EC 4.1.1.20). Catalysed by diaminopimelate decarboxylase: 107471193.

Histidine biosynthesis, PRPP => histidine (module M00026, complete in this genome)
Step 1: 5-Phospho-alpha-D-ribose 1-diphosphate => 1-(5-Phospho-D-ribosyl)-ATP. 1-(5-Phospho-D-ribosyl)-ATP + Diphosphate <=> ATP + 5-Phospho-alpha-D-ribose 1-diphosphate (R01071, EC 2.4.2.17). Catalysed by ATP phosphoribosyltransferase: 107482748.
Step 2: 1-(5-Phospho-D-ribosyl)-ATP => Phosphoribosyl-AMP. 1-(5-Phospho-D-ribosyl)-ATP + H2O <=> Phosphoribosyl-AMP + Diphosphate (R04035, EC 3.6.1.31). Catalysed by phosphoribosyl-AMP cyclohydrolase / phosphoribosyl-ATP pyrophosphohydrolase: 107494612.
Step 3: Phosphoribosyl-AMP => 5-(5-Phospho-D-ribosylaminoformimino)-1-(5-phosphoribosyl)-imidazole-4-carboxamide. Phosphoribosyl-AMP + H2O <=> 5-(5-Phospho-D-ribosylaminoformimino)-1-(5-phosphoribosyl)-imidazole-4-carboxamide (R04037, EC 3.5.4.19). Catalysed by phosphoribosyl-AMP cyclohydrolase / phosphoribosyl-ATP pyrophosphohydrolase: 107494612.
Step 4: 5-(5-Phospho-D-ribosylaminoformimino)-1-(5-phosphoribosyl)-imidazole-4-carboxamide <=> N-(5'-Phospho-D-1'-ribulosylformimino)-5-amino-1-(5''-phospho-D-ribosyl)-4-imidazolecarboxamide (R04640, EC 5.3.1.16). Catalysed by phosphoribosylformimino-5-aminoimidazole carboxamide ribotide isomerase: 107473058, 107476201.
Step 5: N-(5'-Phospho-D-1'-ribulosylformimino)-5-amino-1-(5''-phospho-D-ribosyl)-4-imidazolecarboxamide => D-erythro-1-(Imidazol-4-yl)glycerol 3-phosphate. N-(5'-Phospho-D-1'-ribulosylformimino)-5-amino-1-(5''-phospho-D-ribosyl)-4-imidazolecarboxamide + L-Glutamine <=> D-erythro-1-(Imidazol-4-yl)glycerol 3-phosphate + 1-(5'-Phosphoribosyl)-5-amino-4-imidazolecarboxamide + L-Glutamate (R04558, EC 4.3.2.10). Catalysed by imidazole glycerol-phosphate synthase: 107496365.
Step 6: D-erythro-1-(Imidazol-4-yl)glycerol 3-phosphate => 3-(Imidazol-4-yl)-2-oxopropyl phosphate. D-erythro-1-(Imidazol-4-yl)glycerol 3-phosphate <=> 3-(Imidazol-4-yl)-2-oxopropyl phosphate + H2O (R03457, EC 4.2.1.19). Catalysed by imidazoleglycerol-phosphate dehydratase: 107466987, 107473905.
Step 7: 3-(Imidazol-4-yl)-2-oxopropyl phosphate => L-Histidinol phosphate. L-Histidinol phosphate + 2-Oxoglutarate <=> 3-(Imidazol-4-yl)-2-oxopropyl phosphate + L-Glutamate (R03243, EC 2.6.1.9). Catalysed by histidinol-phosphate aminotransferase: 107495625.
Step 8: L-Histidinol phosphate => L-Histidinol. L-Histidinol phosphate + H2O <=> L-Histidinol + Orthophosphate (R03013, EC 3.1.3.15). Catalysed by inositol-phosphate phosphatase / L-galactose 1-phosphate phosphatase / histidinol-phosphatase: 107459071, 107459873.
Step 9: L-Histidinol => L-Histidinal. L-Histidinol + NAD+ <=> L-Histidinal + NADH + H+ (R03012, EC 1.1.1.23). Catalysed by histidinol dehydrogenase: 107481683, 107483246.
Step 10: L-Histidinal => L-Histidine. L-Histidinal + H2O + NAD+ <=> L-Histidine + NADH + H+ (R01163, EC 1.1.1.23). Catalysed by histidinol dehydrogenase: 107481683, 107483246.

Shikimate pathway, phosphoenolpyruvate + erythrose-4P => chorismate (module M00022, complete in this genome)
Step 1: Phosphoenolpyruvate + D-Erythrose 4-phosphate => 2-Dehydro-3-deoxy-D-arabino-heptonate 7-phosphate. Phosphoenolpyruvate + D-Erythrose 4-phosphate + H2O <=> 2-Dehydro-3-deoxy-D-arabino-heptonate 7-phosphate + Orthophosphate (R01826, EC 2.5.1.54). Catalysed by 3-deoxy-7-phosphoheptulonate synthase: 107459149, 107468595, 107469125.
Step 2: 2-Dehydro-3-deoxy-D-arabino-heptonate 7-phosphate => 3-Dehydroquinate. 2-Dehydro-3-deoxy-D-arabino-heptonate 7-phosphate <=> 3-Dehydroquinate + Orthophosphate (R03083, EC 4.2.3.4). Catalysed by 3-dehydroquinate synthase: 107487467.
Step 3: 3-Dehydroquinate => 3-Dehydroshikimate. 3-Dehydroquinate <=> 3-Dehydroshikimate + H2O (R03084, EC 4.2.1.10). Catalysed by 3-dehydroquinate dehydratase / shikimate dehydrogenase: 107475907, 107480641, 107492085, 107492086.
Step 4: 3-Dehydroshikimate => Shikimate. Shikimate + NADP+ <=> 3-Dehydroshikimate + NADPH + H+ (R02413, EC 1.1.1.25). Catalysed by 3-dehydroquinate dehydratase / shikimate dehydrogenase: 107475907, 107480641, 107492085, 107492086.
Step 5: Shikimate => Shikimate 3-phosphate. ATP + Shikimate <=> ADP + Shikimate 3-phosphate (R02412, EC 2.7.1.71). Catalysed by shikimate kinase: 107470287, 107480424, 107484897.
Step 6: Shikimate 3-phosphate => 5-O-(1-Carboxyvinyl)-3-phosphoshikimate. Phosphoenolpyruvate + Shikimate 3-phosphate <=> Orthophosphate + 5-O-(1-Carboxyvinyl)-3-phosphoshikimate (R03460, EC 2.5.1.19). Catalysed by 3-phosphoshikimate 1-carboxyvinyltransferase: 107475513.
Step 7: 5-O-(1-Carboxyvinyl)-3-phosphoshikimate => Chorismate. 5-O-(1-Carboxyvinyl)-3-phosphoshikimate <=> Chorismate + Orthophosphate (R01714, EC 4.2.3.5). Catalysed by chorismate synthase: 107467921, 107492342.

Tryptophan biosynthesis, chorismate => tryptophan (module M00023, complete in this genome)
Step 1: Chorismate => Anthranilate. Chorismate + Ammonia <=> Anthranilate + Pyruvate + H2O (R00985, EC 4.1.3.27). Catalysed by anthranilate synthase component I: 107467355, 107469512; anthranilate synthase component II: 107482046. Alternatively: Chorismate + L-Glutamine <=> Anthranilate + Pyruvate + L-Glutamate (R00986, EC 4.1.3.27). Catalysed by anthranilate synthase component I: 107467355, 107469512; anthranilate synthase component II: 107482046.
Step 2: Anthranilate => N-(5-Phospho-D-ribosyl)anthranilate. N-(5-Phospho-D-ribosyl)anthranilate + Diphosphate <=> Anthranilate + 5-Phospho-alpha-D-ribose 1-diphosphate (R01073, EC 2.4.2.18). Catalysed by anthranilate phosphoribosyltransferase: 107463509.
Step 3: N-(5-Phospho-D-ribosyl)anthranilate <=> 1-(2-Carboxyphenylamino)-1-deoxy-D-ribulose 5-phosphate (R03509, EC 5.3.1.24). Catalysed by phosphoribosylanthranilate isomerase: 107469449.
Step 4: 1-(2-Carboxyphenylamino)-1-deoxy-D-ribulose 5-phosphate => Indoleglycerol phosphate. 1-(2-Carboxyphenylamino)-1-deoxy-D-ribulose 5-phosphate <=> Indoleglycerol phosphate + CO2 + H2O (R03508, EC 4.1.1.48). Catalysed by indole-3-glycerol phosphate synthase: 107475418, 107496948.
Step 5: Indoleglycerol phosphate => L-Tryptophan. L-Serine + Indoleglycerol phosphate <=> L-Tryptophan + D-Glyceraldehyde 3-phosphate + H2O (R02722, EC 4.2.1.20). Catalysed by tryptophan synthase alpha chain: 107493160; tryptophan synthase beta chain: 107477556, 107479542, 107488637, 127741489; tryptophan synthase beta chain: 107471471.

Ornithine biosynthesis, glutamate => ornithine (module M00028, complete in this genome)
Step 1: L-Glutamate => N-Acetyl-L-glutamate. Acetyl-CoA + L-Glutamate <=> CoA + N-Acetyl-L-glutamate (R00259, EC 2.3.1.1). Catalysed by glutamate N-acetyltransferase / amino-acid N-acetyltransferase: 107474037; amino-acid N-acetyltransferase: 107487646.
Step 2: N-Acetyl-L-glutamate => N-Acetyl-L-glutamate 5-phosphate. ATP + N-Acetyl-L-glutamate <=> ADP + N-Acetyl-L-glutamate 5-phosphate (R02649, EC 2.7.2.8). Catalysed by acetylglutamate kinase: 107462966.
Step 3: N-Acetyl-L-glutamate 5-phosphate => N-Acetyl-L-glutamate 5-semialdehyde. N-Acetyl-L-glutamate 5-semialdehyde + Orthophosphate + NADP+ <=> N-Acetyl-L-glutamate 5-phosphate + NADPH + H+ (R03443, EC 1.2.1.38). Catalysed by N-acetyl-gamma-glutamyl-phosphate reductase: 107470065.
Step 4: N-Acetyl-L-glutamate 5-semialdehyde => N-Acetylornithine. N-Acetylornithine + 2-Oxoglutarate <=> N-Acetyl-L-glutamate 5-semialdehyde + L-Glutamate (R02283, EC 2.6.1.11). Catalysed by acetylornithine aminotransferase: 107464472.
Step 5: N-Acetylornithine => L-Ornithine. N-Acetylornithine + H2O <=> Acetate + L-Ornithine (R00669, EC 3.5.1.14, 3.5.1.16). Catalysed by acetylornithine deacetylase: 107473856, 107487591; aminoacylase: 107470122, 107485079. Alternatively: N-Acetylornithine + L-Glutamate <=> L-Ornithine + N-Acetyl-L-glutamate (R02282, EC 2.3.1.35). Catalysed by glutamate N-acetyltransferase / amino-acid N-acetyltransferase: 107474037.

Glycolysis, core module involving three-carbon compounds (module M00002, complete in this genome)
Step 1: Glycerone phosphate <=> D-Glyceraldehyde 3-phosphate. D-Glyceraldehyde 3-phosphate <=> Glycerone phosphate (R01015, EC 5.3.1.1). Catalysed by triosephosphate isomerase (TIM): 107461614, 107493775.
Step 2: D-Glyceraldehyde 3-phosphate <=> 3-Phospho-D-glyceroyl phosphate. D-Glyceraldehyde 3-phosphate + Orthophosphate + NAD+ <=> 3-Phospho-D-glyceroyl phosphate + NADH + H+ (R01061, EC 1.2.1.12). Catalysed by glyceraldehyde 3-phosphate dehydrogenase (phosphorylating): 107458719, 107468929, 107478858, 107494853, 110275681.
Step 3: 3-Phospho-D-glyceroyl phosphate <=> 3-Phospho-D-glycerate. ATP + 3-Phospho-D-glycerate <=> ADP + 3-Phospho-D-glyceroyl phosphate (R01512, EC 2.7.2.3). Catalysed by phosphoglycerate kinase: 107458689, 107471501, 107472154.
Step 4: 3-Phospho-D-glycerate <=> 2-Phospho-D-glycerate. 2-Phospho-D-glycerate <=> 3-Phospho-D-glycerate (R01518, EC 5.4.2.11, 5.4.2.12). Catalysed by 2,3-bisphosphoglycerate-dependent phosphoglycerate mutase: 107460805, 107480460; 2,3-bisphosphoglycerate-independent phosphoglycerate mutase: 107485416; 2,3-bisphosphoglycerate-dependent phosphoglycerate mutase: 107477457.
Step 5: 2-Phospho-D-glycerate <=> Phosphoenolpyruvate. 2-Phospho-D-glycerate <=> Phosphoenolpyruvate + H2O (R00658, EC 4.2.1.11). Catalysed by enolase 1/2/3: 107470932, 107489678, 107493803, 107496090.
Step 6: Phosphoenolpyruvate => Pyruvate. ATP + Pyruvate <=> ADP + Phosphoenolpyruvate (R00200, EC 2.7.1.40). Catalysed by pyruvate kinase: 107463659, 107466105, 107466704, 107466811, 107476229, 107477539, 107483959, 107487576, 107488662, 107489972, 107491078, 107493777.

Threonine biosynthesis, aspartate => homoserine => threonine (module M00018, complete in this genome)
Step 1: L-Aspartate => 4-Phospho-L-aspartate. Reaction R00480 (107494643, 107482303), as in step 1 of module M00527.
Step 2: 4-Phospho-L-aspartate => L-Aspartate 4-semialdehyde. Reaction R02291 (107481439), as in step 2 of module M00527.
Step 3: L-Aspartate 4-semialdehyde => L-Homoserine. L-Homoserine + NAD+ <=> L-Aspartate 4-semialdehyde + NADH + H+ (R01773, EC 1.1.1.3). Catalysed by bifunctional aspartokinase / homoserine dehydrogenase 1: 107482303. Alternatively: L-Homoserine + NADP+ <=> L-Aspartate 4-semialdehyde + NADPH + H+ (R01775, EC 1.1.1.3). Catalysed by bifunctional aspartokinase / homoserine dehydrogenase 1: 107482303.
Step 4: L-Homoserine => O-Phospho-L-homoserine. ATP + L-Homoserine <=> ADP + O-Phospho-L-homoserine (R01771, EC 2.7.1.39). Catalysed by homoserine kinase: 107474617.
Step 5: O-Phospho-L-homoserine => L-Threonine. O-Phospho-L-homoserine + H2O <=> L-Threonine + Orthophosphate (R01466, EC 4.2.3.1). Catalysed by threonine synthase: 107461476, 107496997.

Pentose phosphate pathway, non-oxidative phase, fructose-6P => ribose-5P (module M00007, complete in this genome)
Step 1: D-Fructose 6-phosphate + D-Glyceraldehyde 3-phosphate <=> D-Erythrose 4-phosphate + D-Xylulose 5-phosphate (R01067, EC 2.2.1.1). Catalysed by transketolase: 107467639, 107475512.
Step 2: D-Erythrose 4-phosphate + D-Fructose 6-phosphate <=> Sedoheptulose 7-phosphate + D-Glyceraldehyde 3-phosphate. Sedoheptulose 7-phosphate + D-Glyceraldehyde 3-phosphate <=> D-Erythrose 4-phosphate + D-Fructose 6-phosphate (R08575, EC 2.2.1.2). Catalysed by transaldolase: 107486777, 107486867.
Step 3: Sedoheptulose 7-phosphate + D-Glyceraldehyde 3-phosphate <=> D-Ribose 5-phosphate + D-Xylulose 5-phosphate (R01641, EC 2.2.1.1). Catalysed by transketolase: 107467639, 107475512.
Step 4: D-Xylulose 5-phosphate <=> D-Ribulose 5-phosphate. D-Ribulose 5-phosphate <=> D-Xylulose 5-phosphate (R01529, EC 5.1.3.1). Catalysed by ribulose-phosphate 3-epimerase: 107471091, 107472214, 107494832.
Step 5: D-Ribulose 5-phosphate <=> D-Ribose 5-phosphate. D-Ribose 5-phosphate <=> D-Ribulose 5-phosphate (R01056, EC 5.3.1.6). Catalysed by ribose 5-phosphate isomerase A: 107467547, 107470842, 107483295, 107487616, 107492053.

Citrate cycle, first carbon oxidation, oxaloacetate => 2-oxoglutarate (module M00010, complete in this genome)
Step 1: Oxaloacetate + Acetyl-CoA => Citrate. Citrate + CoA <=> Acetyl-CoA + H2O + Oxaloacetate (R00351, EC 2.3.3.1). Catalysed by citrate synthase: 107458850, 107477593, 107496452, 127743918.
Step 2: Citrate => Isocitrate. Citrate <=> cis-Aconitate + H2O (R01325, EC 4.2.1.3). Catalysed by aconitate hydratase: 107462018, 107477734, 107487446, 127744074. Then: Isocitrate <=> cis-Aconitate + H2O (R01900, EC 4.2.1.3). Catalysed by aconitate hydratase: 107462018, 107477734, 107487446, 127744074. Alternatively: Citrate <=> Isocitrate (R01324, EC 4.2.1.3). Catalysed by aconitate hydratase: 107462018, 107477734, 107487446, 127744074.
Step 3: Isocitrate => 2-Oxoglutarate. Isocitrate + NADP+ <=> Oxalosuccinate + NADPH + H+ (R01899, EC 1.1.1.42). Catalysed by isocitrate dehydrogenase: 107457966, 107458905, 107490063. Then: Oxalosuccinate <=> 2-Oxoglutarate + CO2 (R00268, EC 1.1.1.42). Catalysed by isocitrate dehydrogenase: 107457966, 107458905, 107490063. Alternatively: Isocitrate + NADP+ <=> 2-Oxoglutarate + CO2 + NADPH + H+ (R00267, EC 1.1.1.42). Catalysed by isocitrate dehydrogenase: 107457966, 107458905, 107490063. Alternatively: Isocitrate + NAD+ <=> 2-Oxoglutarate + CO2 + NADH + H+ (R00709, EC 1.1.1.41). Catalysed by isocitrate dehydrogenase (NAD+): 107458884, 107463935, 107476297, 107478783, 107487414, 107496143, 127745761.

Phenylalanine biosynthesis, chorismate => arogenate => phenylalanine (module M00910, complete in this genome)
Step 1: Chorismate <=> Prephenate (R01715, EC 5.4.99.5). Catalysed by chorismate mutase: 107471217, 107486688, 107495557.
Step 2: Prephenate => L-Arogenate. Oxaloacetate + L-Arogenate <=> L-Aspartate + Prephenate (R01731, EC 2.6.1.78). Catalysed by bifunctional aspartate aminotransferase and glutamate/aspartate-prephenate aminotransferase: 107469242, 107480382. Alternatively: L-Arogenate + 2-Oxoglutarate <=> Prephenate + L-Glutamate (R07276, EC 2.6.1.79). Catalysed by bifunctional aspartate aminotransferase and glutamate/aspartate-prephenate aminotransferase: 107469242, 107480382.
Step 3: L-Arogenate => L-Phenylalanine. L-Arogenate <=> L-Phenylalanine + H2O + CO2 (R00691, EC 4.2.1.51, 4.2.1.91). Catalysed by arogenate/prephenate dehydratase: 107461874, 107462091, 107466632, 107476433, 107476918, 127741085, 127741130.

Serine biosynthesis, glycerate-3P => serine (module M00020, complete in this genome)
Step 1: 3-Phospho-D-glycerate <=> 3-Phosphonooxypyruvate. 3-Phospho-D-glycerate + NAD+ <=> 3-Phosphonooxypyruvate + NADH + H+ (R01513, EC 1.1.1.95). Catalysed by D-3-phosphoglycerate dehydrogenase / 2-oxoglutarate reductase: 107459550, 107467304, 107482499.
Step 2: 3-Phosphonooxypyruvate <=> O-Phospho-L-serine. O-Phospho-L-serine + 2-Oxoglutarate <=> 3-Phosphonooxypyruvate + L-Glutamate (R04173, EC 2.6.1.52). Catalysed by phosphoserine aminotransferase: 107487412.
Step 3: O-Phospho-L-serine => L-Serine. O-Phospho-L-serine + H2O <=> L-Serine + Orthophosphate (R00582, EC 3.1.3.3). Catalysed by phosphoserine phosphatase: 107471025.

Proline biosynthesis, glutamate => proline (module M00015, complete in this genome)
Step 1: L-Glutamate => L-Glutamyl 5-phosphate. ATP + L-Glutamate <=> ADP + L-Glutamyl 5-phosphate (R00239, EC 2.7.2.11). Catalysed by delta-1-pyrroline-5-carboxylate synthetase: 107475037, 107480874, 107484570.
Step 2: L-Glutamyl 5-phosphate => L-Glutamate 5-semialdehyde. L-Glutamate 5-semialdehyde + Orthophosphate + NADP+ <=> L-Glutamyl 5-phosphate + NADPH + H+ (R03313, EC 1.2.1.41). Catalysed by delta-1-pyrroline-5-carboxylate synthetase: 107475037, 107480874, 107484570.
Step 3: L-Glutamate 5-semialdehyde => (S)-1-Pyrroline-5-carboxylate. L-Glutamate 5-semialdehyde <=> (S)-1-Pyrroline-5-carboxylate + H2O (R03314). Non-enzymatic.
Step 4: (S)-1-Pyrroline-5-carboxylate => L-Proline. L-Proline + NADP+ <=> (S)-1-Pyrroline-5-carboxylate + NADPH + H+ (R01251, EC 1.5.1.2). Catalysed by pyrroline-5-carboxylate reductase: 107492683.

Arginine biosynthesis, ornithine => arginine (module M00844, complete in this genome)
Step 1: Carbamoyl phosphate + L-Ornithine => L-Citrulline. Carbamoyl phosphate + L-Ornithine <=> Orthophosphate + L-Citrulline (R01398, EC 2.1.3.3). Catalysed by ornithine carbamoyltransferase: 107496000.
Step 2: L-Citrulline + L-Aspartate => N-(L-Arginino)succinate. ATP + L-Citrulline + L-Aspartate <=> AMP + Diphosphate + N-(L-Arginino)succinate (R01954, EC 6.3.4.5). Catalysed by argininosuccinate synthase: 107485112.
Step 3: N-(L-Arginino)succinate => L-Arginine + Fumarate. N-(L-Arginino)succinate <=> Fumarate + L-Arginine (R01086, EC 4.3.2.1). Catalysed by argininosuccinate lyase: 107461068.

Cysteine biosynthesis, serine => cysteine (module M00021, complete in this genome)
Step 1: L-Serine => O-Acetyl-L-serine. L-Serine + Acetyl-CoA <=> O-Acetyl-L-serine + CoA (R00586, EC 2.3.1.30). Catalysed by serine O-acetyltransferase: 107458714, 107462533, 107472955, 107477913, 107487415, 107490183, 107496188, 127747578.
Step 2: O-Acetyl-L-serine + Hydrogen sulfide => L-Cysteine. O-Acetyl-L-serine + Hydrogen sulfide <=> L-Cysteine + Acetate (R00897, EC 2.5.1.47). Catalysed by cysteine synthase: 107465606, 107465607, 107480885, 107488539, 107489167, 107496111; L-3-cyanoalanine synthase/ cysteine synthase: 107472470, 107485772.

Methionine biosynthesis, aspartate => homoserine => methionine (module M00017, partly present)
Step 1: L-Aspartate => 4-Phospho-L-aspartate. Reaction R00480 (107494643, 107482303), as in step 1 of module M00527.
Step 2: 4-Phospho-L-aspartate => L-Aspartate 4-semialdehyde. Reaction R02291 (107481439), as in step 2 of module M00527.
Step 3: L-Aspartate 4-semialdehyde => L-Homoserine. Reaction R01773 (107482303), as in step 3 of module M00018. Alternatively: Reaction R01775 (107482303), as in step 3 of module M00018.
Step 4: L-Homoserine => O-Succinyl-L-homoserine. Reaction R01777.
Step 5: O-Succinyl-L-homoserine => L-Cystathionine. O-Succinyl-L-homoserine + L-Cysteine <=> L-Cystathionine + Succinate (R03260, EC 2.5.1.48). Catalysed by cystathionine gamma-synthase: 107471195, 107486697.
Step 6: From the product of step 3: L-Homoserine => O-Phospho-L-homoserine. Reaction R01771 (107474617), as in step 4 of module M00018.
Step 7: O-Phospho-L-homoserine => L-Cystathionine. Reaction R13363.
Step 8: L-Cystathionine => L-Homocysteine. L-Cystathionine + H2O <=> L-Homocysteine + Ammonia + Pyruvate (R01286, EC 4.4.1.13). Catalysed by cysteine-S-conjugate beta-lyase: 107492679.
Step 9: L-Homocysteine => L-Methionine. 5-Methyltetrahydropteroyltri-L-glutamate + L-Homocysteine <=> Tetrahydropteroyltri-L-glutamate + L-Methionine (R04405, EC 2.1.1.14). Catalysed by 5-methyltetrahydropteroyltriglutamate--homocysteine methyltransferase: 107471949, 107494407.

Phenylalanine biosynthesis, chorismate => phenylpyruvate => phenylalanine (module M00024, partly present)
Step 1: Chorismate => Prephenate. Reaction R01715 (107471217, 107486688, 107495557), as in step 1 of module M00910.
Step 2: Prephenate => Phenylpyruvate. Prephenate <=> Phenylpyruvate + H2O + CO2 (R01373, EC 4.2.1.51, 4.2.1.91). Catalysed by arogenate/prephenate dehydratase: 107461874, 107462091, 107466632, 107476433, 107476918, 127741085, 127741130.
Step 3: Phenylpyruvate => L-Phenylalanine. L-Phenylalanine + 2-Oxoglutarate <=> Phenylpyruvate + L-Glutamate (R00694, EC 2.6.1.1, 2.6.1.9). Catalysed by aspartate aminotransferase, chloroplastic: 107495431; histidinol-phosphate aminotransferase: 107495625; aspartate aminotransferase, cytoplasmic: 107470766; aspartate aminotransferase, mitochondrial: 107475439, 107478019; bifunctional aspartate aminotransferase and glutamate/aspartate-prephenate aminotransferase: 107469242, 107480382.

Isoleucine biosynthesis, pyruvate => 2-oxobutanoate (module M00535, partly present)
Step 1: Pyruvate => (R)-2-Methylmalate. Reaction R07399.
Step 2: (R)-2-Methylmalate => 2-Methylmaleate. (R)-2-Methylmalate <=> 2-Methylmaleate + H2O (R03896, EC 4.2.1.35). Catalysed by 3-isopropylmalate/(R)-2-methylmalate dehydratase large subunit: 107463555, 107466586; 3-isopropylmalate/(R)-2-methylmalate dehydratase small subunit: 107463797.
Step 3: 2-Methylmaleate => D-erythro-3-Methylmalate. 2-Methylmaleate + H2O <=> D-erythro-3-Methylmalate (R03898, EC 4.2.1.35). Catalysed by 3-isopropylmalate/(R)-2-methylmalate dehydratase large subunit: 107463555, 107466586; 3-isopropylmalate/(R)-2-methylmalate dehydratase small subunit: 107463797.
Step 4: D-erythro-3-Methylmalate => 2-Oxobutanoate. 2-Oxobutanoate + CO2 + NADH + H+ <=> D-erythro-3-Methylmalate + NAD+ (R00994, EC 1.1.1.85). Catalysed by 3-isopropylmalate dehydrogenase: 107459836.

Further reactions
- N-Acetyl-L-citrulline => L-Citrulline. N-Acetyl-L-citrulline + H2O <=> Acetate + L-Citrulline (R09107, EC 3.5.1.16). Catalysed by acetylornithine deacetylase: 107473856, 107487591.
- L-Threonine => 2-Oxobutanoate. L-Threonine <=> 2-Oxobutanoate + Ammonia (R00996, EC 4.3.1.19). Catalysed by threonine dehydratase: 107476237.
- L-Methionine => S-Adenosyl-L-methionine. Orthophosphate + Diphosphate + S-Adenosyl-L-methionine <=> ATP + L-Methionine + H2O (R00177, EC 2.5.1.6). Catalysed by S-adenosylmethionine synthetase: 107470141, 107492228, 107492339, 107493585, 107495899, 107495906.
- L-Arginine => L-Ornithine + Urea. L-Arginine + H2O <=> L-Ornithine + Urea (R00551, EC 3.5.3.1). Catalysed by arginase: 107475503.
- D-Fructose 6-phosphate <=> D-Fructose 1,6-bisphosphate. ATP + D-Fructose 6-phosphate <=> ADP + D-Fructose 1,6-bisphosphate (R00756, EC 2.7.1.11). Catalysed by 6-phosphofructokinase 1: 107458977, 107461045, 107465861, 107466571, 107467792, 107478558, 107481151, 107487064, 107490169.
- D-Fructose 1,6-bisphosphate <=> D-Glyceraldehyde 3-phosphate. D-Fructose 1,6-bisphosphate <=> Glycerone phosphate + D-Glyceraldehyde 3-phosphate (R01068, EC 4.1.2.13). Catalysed by fructose-bisphosphate aldolase, class I: 107458442, 107467401, 107476218, 107476624, 107493910, 107496193.
- 3-(4-Hydroxyphenyl)pyruvate => L-Tyrosine. L-Tyrosine + 2-Oxoglutarate <=> 3-(4-Hydroxyphenyl)pyruvate + L-Glutamate (R00734, EC 2.6.1.1, 2.6.1.9). Catalysed by aspartate aminotransferase, chloroplastic: 107495431; histidinol-phosphate aminotransferase: 107495625; aspartate aminotransferase, cytoplasmic: 107470766; aspartate aminotransferase, mitochondrial: 107475439, 107478019; bifunctional aspartate aminotransferase and glutamate/aspartate-prephenate aminotransferase: 107469242, 107480382.
- L-Arogenate => L-Tyrosine. L-Arogenate + NADP+ <=> L-Tyrosine + CO2 + NADPH + H+ (R00733, EC 1.3.1.78). Catalysed by arogenate dehydrogenase (NADP+), plant: 107469958, 107494416, 107496964.
- D-Ribose 5-phosphate => 5-Phospho-alpha-D-ribose 1-diphosphate. ATP + D-Ribose 5-phosphate <=> AMP + 5-Phospho-alpha-D-ribose 1-diphosphate (R01049, EC 2.7.6.1). Catalysed by ribose-phosphate pyrophosphokinase: 107472664, 107487574.
- 3-Methyl-2-oxobutanoic acid => alpha-Isopropylmalate. alpha-Isopropylmalate + CoA <=> Acetyl-CoA + 3-Methyl-2-oxobutanoic acid + H2O (R01213, EC 2.3.3.13). Catalysed by 2-isopropylmalate synthase: 107467649, 107474596, 107474858.
- alpha-Isopropylmalate => (2R,3S)-3-Isopropylmalate. (2R,3S)-3-Isopropylmalate <=> alpha-Isopropylmalate (R10170, EC 4.2.1.33). Catalysed by 3-isopropylmalate/(R)-2-methylmalate dehydratase large subunit: 107463555, 107466586; 3-isopropylmalate/(R)-2-methylmalate dehydratase small subunit: 107463797.
- (2R,3S)-3-Isopropylmalate => 4-Methyl-2-oxopentanoate. (2R,3S)-3-Isopropylmalate + NAD+ <=> 4-Methyl-2-oxopentanoate + CO2 + NADH + H+ (R10052, EC 1.1.1.85). Catalysed by 3-isopropylmalate dehydrogenase: 107459836.
- L-Aspartate <=> Oxaloacetate. L-Aspartate + 2-Oxoglutarate <=> Oxaloacetate + L-Glutamate (R00355, EC 2.6.1.1). Catalysed by aspartate aminotransferase, chloroplastic: 107495431; aspartate aminotransferase, cytoplasmic: 107470766; aspartate aminotransferase, mitochondrial: 107475439, 107478019.
- L-Aspartate => L-Asparagine. ATP + L-Aspartate + L-Glutamine + H2O <=> AMP + Diphosphate + L-Asparagine + L-Glutamate (R00578, EC 6.3.5.4). Catalysed by asparagine synthase (glutamine-hydrolysing): 107458310, 107469101, 107473386, 107486554, 107490583.
- L-Glutamate => L-Glutamine. ATP + L-Glutamate + Ammonia <=> ADP + Orthophosphate + L-Glutamine (R00253, EC 6.3.1.2). Catalysed by glutamine synthetase: 107464881, 107481042, 107482677, 107490478.
- L-Threonine <=> Glycine. L-Threonine <=> Glycine + Acetaldehyde (R00751, EC 4.1.2.48). Catalysed by threonine aldolase: 107465841, 107492006, 127744394.
- Glycine <=> L-Serine. 5,10-Methylenetetrahydrofolate + Glycine + H2O <=> Tetrahydrofolate + L-Serine (R00945, EC 2.1.2.1). Catalysed by glycine hydroxymethyltransferase: 107459348, 107460844, 107468159, 107468805, 107480987, 107482294, 107484818, 107487228.
- L-Serine => Pyruvate. L-Serine <=> Pyruvate + Ammonia (R00220, EC 4.3.1.19). Catalysed by threonine dehydratase: 107476237.
- 2-Oxoglutarate <=> L-Glutamate. L-Alanine + 2-Oxoglutarate <=> Pyruvate + L-Glutamate (R00258, EC 2.6.1.2). Catalysed by alanine transaminase: 107473212; glutamate--glyoxylate aminotransferase: 107488817.
- (S)-1-Pyrroline-5-carboxylate => L-Proline. L-Proline + NAD+ <=> (S)-1-Pyrroline-5-carboxylate + NADH + H+ (R01248, EC 1.5.1.2). Catalysed by pyrroline-5-carboxylate reductase: 107492683.
- O-Phospho-L-serine => L-Cysteine. O-Phospho-L-serine + Hydrogen sulfide <=> L-Cysteine + Orthophosphate (R07274, EC 2.5.1.47). Catalysed by cysteine synthase: 107465606, 107465607, 107480885, 107488539, 107489167, 107496111.
- O-Acetyl-L-serine => S-Sulfo-L-cysteine. O-Acetyl-L-serine + Thiosulfate <=> S-Sulfo-L-cysteine + Acetate (R03132, EC 2.5.1.144). Catalysed by S-sulfo-L-cysteine synthase (O-acetyl-L-serine-dependent): 107494302.
- L-Histidinol => L-Histidine. L-Histidinol + 2 NAD+ + H2O <=> L-Histidine + 2 NADH + 2 H+ (R01158, EC 1.1.1.23). Catalysed by histidinol dehydrogenase: 107481683, 107483246.
- L-Leucine <=> 4-Methyl-2-oxopentanoate. L-Leucine + 2-Oxoglutarate <=> 4-Methyl-2-oxopentanoate + L-Glutamate (R01090, EC 2.6.1.42). Catalysed by branched-chain amino acid aminotransferase: 107461220, 107480547, 107480548, 107480597, 107487611.

Other genes on the map
- 107495014: LOW QUALITY PROTEIN: glutamate synthase [NADH], amyloplastic-like [K00264; EC 1.4.1.14]

Modules complete in this genome
- Lysine biosynthesis, DAP aminotransferase pathway, aspartate => lysine (M00527)
- Valine/isoleucine biosynthesis, pyruvate => valine / 2-oxobutanoate => isoleucine (M00019)
- Serine biosynthesis, glycerate-3P => serine (M00020)
- Cysteine biosynthesis, serine => cysteine (M00021)
- Shikimate pathway, phosphoenolpyruvate + erythrose-4P => chorismate (M00022)
- Tryptophan biosynthesis, chorismate => tryptophan (M00023)
- Histidine biosynthesis, PRPP => histidine (M00026)
- Ornithine biosynthesis, glutamate => ornithine (M00028)
- Tyrosine biosynthesis, chorismate => arogenate => tyrosine (M00040)
- Citrate cycle, first carbon oxidation, oxaloacetate => 2-oxoglutarate (M00010)
- Glycolysis, core module involving three-carbon compounds (M00002)
- PRPP biosynthesis, ribose-5P => PRPP (M00005)
- Pentose phosphate pathway, non-oxidative phase, fructose-6P => ribose-5P (M00007)
- Proline biosynthesis, glutamate => proline (M00015)
- Threonine biosynthesis, aspartate => homoserine => threonine (M00018)
- Isoleucine biosynthesis, threonine => 2-oxobutanoate => isoleucine (M00570)
- Leucine biosynthesis, 2-oxoisovalerate => 2-oxoisocaproate (M00432)
- Arginine biosynthesis, ornithine => arginine (M00844)
- Phenylalanine biosynthesis, chorismate => arogenate => phenylalanine (M00910)
